mko_bigg_model (xinlia/BuildGEM): Other Amino Acid Metabolism
Organism: Methylomonas koyamae
3 reactions.
The model file names no subsystems; reactions are grouped by the subsystem or pathway that their identifiers have in BiGG, VMH, KEGG or MetaCyc, so a group may be only a fragment of its pathway.

1. Nitrilase (NTRLASE2), EC 3.5.5.1
   Alpha Aminopropiononitrile C3H7N2 + 2 H2O => L-Alanine + Ammonium  (cytosol)

2. Amidase (AMID4), EC 3.5.1.4
   Acetamide + H2O => Acetate + Ammonium  (cytosol)

3. Nitrilase (NTRLASE3), EC 3.5.5.1
   Gamma Amino gamma cyanobutanoate C5H8N2O2 + 2 H2O => L-Glutamate + Ammonium  (cytosol)